Cardiolipin Biosynthesis CL(10:0/14:0/i-18:0/a-25:0) (SMP0177755, PW179447)

Organism: Homo sapiens
Category: Metabolite Pathway / Metabolic

Description:
Cardiolipin (CL) is an important component of the inner mitochondrial membrane where it constitutes about 20% of the total lipid composition. It is essential for the optimal function of numerous enzymes that are involved in mitochondrial energy metabolism (Wikipedia). Cardiolipin biosynthesis occurs mainly in the mitochondria, but there also exists an alternative synthesis route for CDP-diacylglycerol that takes place in the endoplasmic reticulum. This second route may supplement this pathway. All membrane-localized enzymes are coloured dark green in the image. First, dihydroxyacetone phosphate (or glycerone phosphate) from glycolysis is used by the cytosolic enzyme glycerol-3-phosphate dehydrogenase [NAD(+)] to synthesize sn-glycerol 3-phosphate. Second, the mitochondrial outer membrane enzyme glycerol-3-phosphate acyltransferase esterifies an acyl-group to the sn-1 position of sn-glycerol 3-phosphate to form 1-acyl-sn-glycerol 3-phosphate (lysophosphatidic acid or LPA). Third, the enzyme 1-acyl-sn-glycerol-3-phosphate acyltransferase converts LPA into phosphatidic acid (PA or 1,2-diacyl-sn-glycerol 3-phosphate) by esterifying an acyl-group to the sn-2 position of the glycerol backbone. PA is then transferred to the inner mitochondrial membrane to continue cardiolipin synthesis. Fourth, magnesium-dependent phosphatidate cytidylyltransferase catalyzes the conversion of PA into CDP-diacylglycerol. Fifth, CDP-diacylglycerol--glycerol-3-phosphate 3-phosphatidyltransferase synthesizes phosphatidylglycerophosphate (PGP). Sixth, phosphatidylglycerophosphatase and protein-tyrosine phosphatase dephosphorylates PGP to form phosphatidylglycerol (PG). Last, cardiolipin synthase catalyzes the synthesis of cardiolipin by transferring a phosphatidyl group from a second CDP-diacylglycerol to PG. It requires a divalent metal cation cofactor.

Reactions among these elements:
1. Dihydroxyacetone phosphate + NADH => Glycerol 3-phosphate + NAD; enzyme: Glycerol-3-phosphate dehydrogenase [NAD(+)], cytoplasmic (GPD1)
2. Decanoyl-CoA + Glycerol 3-phosphate => Coenzyme A + LysoPA(10:0/0:0); enzyme: Glycerol-3-phosphate acyltransferase (GPAM), glycerol-3-phosphate acyltransferase
3. LysoPA(10:0/0:0) + Tetradecanoyl-CoA  => Coenzyme A + PA(10:0/14:0); enzyme: 1-Acyl-sn-glycerol-3-phosphate acyltransferase epsilon

Proteins:
Glycerol-3-phosphate dehydrogenase [NAD(+)], cytoplasmic (GPD1, P21695); 1-Acyl-sn-glycerol-3-phosphate acyltransferase epsilon (AGPAT5, Q9NUQ2); Phosphatidate cytidylyltransferase 2 (CDS2, O95674); CDP-diacylglycerol--glycerol-3-phosphate 3-phosphatidyltransferase, mitochondrial (PGS1, Q32NB8); Phosphatidylglycerophosphatase and protein-tyrosine phosphatase 1 (PTPMT1, Q8WUK0); Cardiolipin synthase (CRLS1, Q9UJA2); Glycerol-3-phosphate acyltransferase

Genes in the diagram:
GPAM

Metabolites:
CDP-DG(10:0/14:0); CDP-DG(i-18:0/a-25:0); Coenzyme A; Cytidine monophosphate; Cytidine triphosphate; Decanoyl-CoA; Dihydroxyacetone phosphate; Glycerol 3-phosphate; Hydrogen Ion; LysoPA(10:0/0:0); NAD; NADH; PA(10:0/14:0); PG(16:0/16:0); PGP(10:0/14:0); Phosphate; Pyrophosphate; Tetradecanoyl-CoA ; Water

References:
PMID 16678169, PMID 21173190, PMID 22409430, PMID 18238778, PMID 24549054, PMID 7772607, PMID 14702039, PMID 17974005